4_Group3_ENRICHMENT (AuReMe/MeneVal): biotin biosynthesis I
Organism: an organism or community that the file does not name
14 reactions and 13 genes.
The model file names no subsystems; reactions are grouped by the subsystem or pathway that their identifiers have in BiGG, VMH, KEGG or MetaCyc, so a group may be only a fragment of its pathway.

- a malonyl-[acp] + S-adenosyl-L-methionine -> S-adenosyl-L-homocysteine + a malonyl-[acp] methyl ester in the cytosol. BioC, encoded by c0857.
- a malonyl-[acp] methyl ester + a malonyl-[acp] + H+ -> a 3-oxoglutaryl-[acp] methyl ester + CO2 + a soluble [acyl-carrier protein] in the cytosol. 3-oxo-glutaryl-[acp] methyl ester synthase, encoded by (c1365) or (c1360) or (c2869).
- a (3R)-3-hydroxyglutaryl-[acp] methyl ester -> H2O + a (2E)-enoylglutaryl-[acp] methyl ester in the cytosol. RXN-11477, encoded by c1090.
- a (2E)-enoylglutaryl-[acp] methyl ester + NADH + H+ -> a glutaryl-[acp] methyl ester + NAD+ in the cytosol. RXN-11478, encoded by c1759.
- a malonyl-[acp] + a glutaryl-[acp] methyl ester + H+ -> a 3-oxopimeloyl-[acp] methyl ester + CO2 + a soluble [acyl-carrier protein] in the cytosol. RXN-11479, encoded by (c1365) or (c1360) or (c2869).
- a (3R)-3-hydroxypimeloyl-[acp] methyl ester -> H2O + a (2E)-enoylpimeloyl-[acp] methyl ester in the cytosol. RXN-11481, encoded by c1090.
- a (2E)-enoylpimeloyl-[acp] methyl ester + NADH + H+ -> NAD+ + a pimeloyl-[acp] methyl ester in the cytosol. RXN-11482, encoded by c1759.
- H2O + a pimeloyl-[acp] methyl ester -> methanol + a pimeloyl-[acp] + H+ in the cytosol. BioH protein, encoded by c4189.
- a pimeloyl-[acp] + L-alanine + H+ -> a soluble [acyl-carrier protein] + CO2 + (8S)-8-amino-7-oxononanoate in the cytosol. 8-amino-7-oxononanoate synthase, encoded by (c3715) or (c0856).
- (8S)-8-amino-7-oxononanoate + S-adenosyl-L-methionine <-> (7R,8S)-diaminononanoate + S-adenosyl-4-methylsulfanyl-2-oxobutanoate in the cytosol. Adenosylmethionine-8-amino-7-oxononanoate aminotransferase, encoded by c0853.
- (7R,8S)-diaminononanoate + CO2 + ATP -> phosphate + dethiobiotin + ADP + 3 H+ in the cytosol. Putative dethiobiotin synthetase, encoded by (c1984) or (c0858).
- dethiobiotin + a sulfurated + 2 S-adenosyl-L-methionine + 2 a reduced [2Fe-2S] ferredoxin -> biotin + an unsulfurated + 2 5'-deoxyadenosine + 2 L-methionine + 2 an oxidized [2Fe-2S] ferredoxin in the cytosol. Biotin synthase, encoded by c0855.
- S-adenosyl-L-methionine + dethiobiotin + a sulfurated + 2 a reduced [2Fe-2S] ferredoxin + H+ -> 4,5-secobiotin + 5'-deoxyadenosine + an unsulfurated + 2 an oxidized [2Fe-2S] ferredoxin + L-methionine in the cytosol. Biotin synthase, encoded by c0855.
- 4,5-secobiotin + S-adenosyl-L-methionine -> 5'-deoxyadenosine + L-methionine + biotin + H+ in the cytosol. Biotin synthase, encoded by c0855.